One subsystem of KBase model GCF_000953135.1, a genome-scale metabolic model of Legionella fallonii LLAP-10: 8 reactions and 5 genes.
The model file names no subsystems; reactions are grouped by the subsystem or pathway that their identifiers have in BiGG, VMH, KEGG or MetaCyc, so a group may be only a fragment of its pathway.

reaction | equation | compartment | EC | gene rule | PMID
rxn03012 | L-2-Amino-6-oxopimelate -> H2O + H+ + tetrahydrodipicolinate | cytosol | 3.5.99.- | - | -
Succinyl-CoA:2,3,4,5-tetrahydropyridine-2,6-dicarboxylate N-succinyltransferase | CoA + N-Succinyl-L-2-amino-6-oxopimelate -> H2O + Succinyl-CoA + tetrahydrodipicolinate | cytosol | 2.3.1.117 | LFA_RS04245 | -
N-Succinyl-LL-2,6-diaminoheptanedioate amidohydrolase | H2O + N-Succinyl-L-2,6-diaminopimelate <-> Succinate + LL-2,6-Diaminopimelate | cytosol | 3.5.1.18 | LFA_RS04240 | -
LL-2,6-Diaminoheptanedioate 2-epimerase | LL-2,6-Diaminopimelate <-> meso-2,6-Diaminopimelate | cytosol | 5.1.1.7 | LFA_RS12620 | -
UDP-N-acetylmuramoyl-L-alanyl-D-glutamate:(L)-meso-2,6-diaminoheptanedioate gamma-ligase (ADP-forming) | ATP + meso-2,6-Diaminopimelate + UDP-N-acetylmuramoyl-L-alanyl-D-glutamate -> ADP + Phosphate + H+ + UDP-N-acetylmuramoyl-L-alanyl-D-gamma-glutamyl-meso-2-6-diaminopimelate | cytosol | 6.3.2.13 | LFA_RS04390 | -
UDP-N-acetylmuramoyl-L-alanyl-D-glutamyl-meso-2,6-diaminoheptanedioate:D-alanyl-D-alanine ligase(ADP-forming) | ATP + Ala-Ala + UDP-N-acetylmuramoyl-L-alanyl-D-gamma-glutamyl-meso-2-6-diaminopimelate -> ADP + Phosphate + H+ + UDP-N-acetylmuramoyl-L-alanyl-D-glutamyl-6-carboxy-L-lysyl-D-alanyl- D-alanine | cytosol | 6.3.2.10, 6.3.2.15 | - | -
meso-2,6-diaminoheptanedioate carboxy-lyase (L-lysine-forming) | H+ + meso-2,6-Diaminopimelate -> CO2 + L-Lysine | cytosol | 4.1.1.20 | LFA_RS08765 | -
2,3,4,5-Tetrahydrodipicolinate:NADP+ oxidoreductase | NADPH + H+ + Dihydrodipicolinate -> NADP + tetrahydrodipicolinate | cytosol | 1.3.1.26 | - | -

Genes: LFA_RS12620, LFA_RS04390, LFA_RS08765, LFA_RS04245, LFA_RS04240

Subsystem: Lysine biosynthesis